EMBL GEMs Prevotella buccae ATCC 33574: Murein Biosynthesis
Organism: Prevotella buccae ATCC 33574
11 reactions and 6 genes.
The model file names no subsystems; reactions are grouped by the subsystem or pathway that their identifiers have in BiGG, VMH, KEGG or MetaCyc, so a group may be only a fragment of its pathway.

- H2O + Two linked disacharide pentapeptide and tripeptide murein units (uncrosslinked, middle of chain) -> D-Alanine + Two linked disacharide tetrapeptide and tripeptide murein units (uncrosslinked, middle of chain) in the periplasm. Murein D,D-carboxypeptidase (murein5p3p) (periplasm) (EC 3.4.16.4), encoded by dacB [WP_044126304_1].
- 2 Undecaprenyl-diphospho-N-acetylmuramoyl-(N-acetylglucosamine)-L-ala-D-glu-meso-2,6-diaminopimeloyl-D-ala-D-ala [cytosol] -> 2 H+ [cytosol] + 2 Undecaprenyl diphosphate [cytosol] + Two linked disacharide pentapeptide murein units (uncrosslinked, middle of chain) [periplasm]. Murein polymerizing transglycosylase, encoded by HMPREF6485_RS01805 [WP_004341556_1] or HMPREF6485_RS00090 [WP_004343924_1] or mtgA [WP_004345992_1].
- Two linked disacharide pentapeptide murein units (uncrosslinked, middle of chain) -> D-Alanine + Two disacharide linked murein units, pentapeptide crosslinked tetrapeptide (A2pm->D-ala) (middle of chain) in the periplasm. Murein crosslinking transpeptidase 1A:(A2pm->D-ala) (periplasm), encoded by mrdA [WP_004341693_1] or mtgA [WP_004345992_1] or HMPREF6485_RS09125 [WP_004346123_1].
- H2O + Two disacharide linked murein units, pentapeptide crosslinked tetrapeptide (A2pm->D-ala) (middle of chain) -> D-Alanine + Two disacharide linked murein units, tetrapeptide corsslinked tetrapeptide (A2pm->D-ala) (middle of chain) in the periplasm. Murein D,D-carboxypeptidase (murein5px4p) (periplasm) (EC 3.4.16.4), encoded by dacB [WP_044126304_1].
- Two linked disacharide pentapeptide murein units (uncrosslinked, middle of chain) -> D-Alanyl-D-alanine + Two disacharide linked murein units, pentapeptide corsslinked tripeptide (A2pm->A2pm) (middle of chain) in the periplasm. Murein crosslinking transpeptidase 1B:(A2pm->A2pm) (periplasm), encoded by mrdA [WP_004341693_1] or mtgA [WP_004345992_1] or HMPREF6485_RS09125 [WP_004346123_1].
- H2O + Two disacharide linked murein units, pentapeptide corsslinked tripeptide (A2pm->A2pm) (middle of chain) -> D-Alanyl-D-alanine + Two disacharide linked murein units, tripeptide crosslinked tripeptide (A2pm->A2pm) (middle of chain) in the periplasm. Murein L,D-carboxypeptidase (murein5px3p) (periplasm) (EC 3.4.17.13), no gene assigned.
- H2O + Two linked disacharide pentapeptide murein units (uncrosslinked, middle of chain) -> D-Alanine + Two linked disacharide pentapeptide and tetrapeptide murein units (uncrosslinked, middle of chain) in the periplasm. Murein D,D-carboxypeptidase (murein5p5p) (periplasm) (EC 3.4.16.4), encoded by dacB [WP_044126304_1].
- H2O + Two linked disacharide pentapeptide and tetrapeptide murein units (uncrosslinked, middle of chain) -> D-Alanine + Two linked disacharide tetrapeptide murein units (uncrosslinked, middle of chain) in the periplasm. Murein D,D-carboxypeptidase (murein5p4p) (periplasm) (EC 3.4.16.4), encoded by dacB [WP_044126304_1].
- Undecaprenyl-diphospho-N-acetylmuramoyl-(N-acetylglucosamine)-L-ala-D-glu-meso-2,6-diaminopimeloyl-D-ala-D-ala [cytosol] + Two linked disacharide pentapeptide murein units (uncrosslinked, middle of chain) [periplasm] -> H+ [cytosol] + Undecaprenyl diphosphate [cytosol] + Three linked disacharide pentapeptide murein units (uncrosslinked, middle of chain) [periplasm]. Murein polymerizing transglycosylase 2 (three linked units), encoded by mtgA [WP_004345992_1].
- Three linked disacharide pentapeptide murein units (uncrosslinked, middle of chain) -> 2 D-Alanine + Three disacharide linked murein units (pentapeptide crosslinked tetrapeptide (A2pm->D-ala) tetrapeptide corsslinked tetrapeptide (A2pm->D-ala)) (middle of chain) in the periplasm. Murein crosslinking transpeptidase 1A:(A2pm->D-ala) (periplasm), encoded by mrdA [WP_004341693_1] or mtgA [WP_004345992_1] or HMPREF6485_RS09125 [WP_004346123_1].
- H2O + Three disacharide linked murein units (pentapeptide crosslinked tetrapeptide (A2pm->D-ala) tetrapeptide corsslinked tetrapeptide (A2pm->D-ala)) (middle of chain) -> D-Alanine + Three disacharide linked murein units (tetrapeptide crosslinked tetrapeptide (A2pm->D-ala) & tetrapeptide corsslinked tetrapeptide (A2pm->D-ala)) (middle of chain) in the periplasm. Murein D,D-carboxypeptidase (murein5px4px4p) (periplasm) (EC 3.4.16.4), encoded by dacB [WP_044126304_1].

Genes: mrdA, mtgA, HMPREF6485_RS09125, dacB, HMPREF6485_RS01805, HMPREF6485_RS00090